bin32.mdl (vicru93/Community-scale-metabolic-modelling-in-AD): beta-Alanine metabolism
Organism: an organism or community that the file does not name
3 reactions and 10 genes.
The model file names no subsystems; reactions are grouped by the subsystem or pathway that their identifiers have in BiGG, VMH, KEGG or MetaCyc, so a group may be only a fragment of its pathway.

reaction | equation | compartment | EC | gene rule | PMID
L-aspartate 1-carboxy-lyase (beta-alanine-forming) | L-Aspartate + H+ → CO2 + beta-Alanine | cytosol | 4.1.1.15, 4.1.1.11 | bin32_SPAdes_re-assembly_contigs.fa_assembly.RAST.CDS.1283_mRNA and bin32_SPAdes_re-assembly_contigs.fa_assembly.RAST.CDS.1283 | -
3-aminopropanal:NAD+ oxidoreductase | NADH + 2 H+ + beta-Alanine ⇌ H2O + NAD + 3-Aminopropanal | cytosol | 1.2.1.3, 1.2.1.-, 1.2.1.5, 1.2.1.19 | bin32_SPAdes_re-assembly_contigs.fa_assembly.RAST.CDS.455_mRNA and bin32_SPAdes_re-assembly_contigs.fa_assembly.RAST.CDS.2007 and bin32_SPAdes_re-assembly_contigs.fa_assembly.RAST.CDS.2007_mRNA and bin32_SPAdes_re-assembly_contigs.fa_assembly.RAST.CDS.455 and bin32_SPAdes_re-assembly_contigs.fa_assembly.RAST.CDS.2286 and bin32_SPAdes_re-assembly_contigs.fa_assembly.RAST.CDS.2286_mRNA | -
(R)-Pantoate:beta-alanine ligase (AMP-forming) | ATP + beta-Alanine + Pantoate → PPi + AMP + 2 H+ + PAN | cytosol | 6.3.2.1 | bin32_SPAdes_re-assembly_contigs.fa_assembly.RAST.CDS.1282 and bin32_SPAdes_re-assembly_contigs.fa_assembly.RAST.CDS.1282_mRNA | -